Cardiolipin Biosynthesis CL(10:0/i-13:0/i-19:0/25:0) (SMP0180997)

Organism: Homo sapiens
Category: Metabolic

Summary:
Cardiolipin (CL) is an important component of the inner mitochondrial membrane where it constitutes about 20% of the total lipid composition. It is essential for the optimal function of numerous enzymes that are involved in mitochondrial energy metabolism (Wikipedia). Cardiolipin biosynthesis occurs mainly in the mitochondria, but there also exists an alternative synthesis route for CDP-diacylglycerol that takes place in the endoplasmic reticulum. This second route may supplement this pathway. All membrane-localized enzymes are coloured dark green in the image. First, dihydroxyacetone phosphate (or glycerone phosphate) from glycolysis is used by the cytosolic enzyme glycerol-3-phosphate dehydrogenase [NAD(+)] to synthesize sn-glycerol 3-phosphate. Second, the mitochondrial outer membrane enzyme glycerol-3-phosphate acyltransferase esterifies an acyl-group to the sn-1 position of sn-glycerol 3-phosphate to form 1-acyl-sn-glycerol 3-phosphate (lysophosphatidic acid or LPA). Third, the enzyme 1-acyl-sn-glycerol-3-phosphate acyltransferase converts LPA into phosphatidic acid (PA or 1,2-diacyl-sn-glycerol 3-phosphate) by esterifying an acyl-group to the sn-2 position of the glycerol backbone. PA is then transferred to the inner mitochondrial membrane to continue cardiolipin synthesis. Fourth, magnesium-dependent phosphatidate cytidylyltransferase catalyzes the conversion of PA into CDP-diacylglycerol. Fifth, CDP-diacylglycerol--glycerol-3-phosphate 3-phosphatidyltransferase synthesizes phosphatidylglycerophosphate (PGP). Sixth, phosphatidylglycerophosphatase and protein-tyrosine phosphatase dephosphorylates PGP to form phosphatidylglycerol (PG). Last, cardiolipin synthase catalyzes the synthesis of cardiolipin by transferring a phosphatidyl group from a second CDP-diacylglycerol to PG. It requires a divalent metal cation cofactor.

References:
PMID 16678169, PMID 21173190, PMID 22409430, PMID 18238778, PMID 16460752, PMID 24549054, PMID 7772607, PMID 14702039, PMID 17974005